Cardiolipin Biosynthesis CL(i-15:0/18:2(9Z,11Z)/19:0/a-25:0) (PW244131)

Organism: Homo sapiens
Category: Metabolic

Description:
Cardiolipin (CL) is an important component of the inner mitochondrial membrane where it constitutes about 20% of the total lipid composition. It is essential for the optimal function of numerous enzymes that are involved in mitochondrial energy metabolism (Wikipedia). Cardiolipin biosynthesis occurs mainly in the mitochondria, but there also exists an alternative synthesis route for CDP-diacylglycerol that takes place in the endoplasmic reticulum. This second route may supplement this pathway. All membrane-localized enzymes are coloured dark green in the image. First, dihydroxyacetone phosphate (or glycerone phosphate) from glycolysis is used by the cytosolic enzyme glycerol-3-phosphate dehydrogenase [NAD(+)] to synthesize sn-glycerol 3-phosphate. Second, the mitochondrial outer membrane enzyme glycerol-3-phosphate acyltransferase esterifies an acyl-group to the sn-1 position of sn-glycerol 3-phosphate to form 1-acyl-sn-glycerol 3-phosphate (lysophosphatidic acid or LPA). Third, the enzyme 1-acyl-sn-glycerol-3-phosphate acyltransferase converts LPA into phosphatidic acid (PA or 1,2-diacyl-sn-glycerol 3-phosphate) by esterifying an acyl-group to the sn-2 position of the glycerol backbone. PA is then transferred to the inner mitochondrial membrane to continue cardiolipin synthesis. Fourth, magnesium-dependent phosphatidate cytidylyltransferase catalyzes the conversion of PA into CDP-diacylglycerol. Fifth, CDP-diacylglycerol--glycerol-3-phosphate 3-phosphatidyltransferase synthesizes phosphatidylglycerophosphate (PGP). Sixth, phosphatidylglycerophosphatase and protein-tyrosine phosphatase dephosphorylates PGP to form phosphatidylglycerol (PG). Last, cardiolipin synthase catalyzes the synthesis of cardiolipin by transferring a phosphatidyl group from a second CDP-diacylglycerol to PG. It requires a divalent metal cation cofactor.

Proteins:
Glycerol-3-phosphate dehydrogenase [NAD(+)], cytoplasmic (GPD1, P21695); 1-Acyl-sn-glycerol-3-phosphate acyltransferase epsilon (AGPAT5, Q9NUQ2); Phosphatidate cytidylyltransferase 2 (CDS2, O95674); CDP-diacylglycerol--glycerol-3-phosphate 3-phosphatidyltransferase, mitochondrial (PGS1, Q32NB8); Phosphatidylglycerophosphatase and protein-tyrosine phosphatase 1 (PTPMT1, Q8WUK0); Cardiolipin synthase (CRLS1, Q9UJA2); Glycerol-3-phosphate acyltransferase

Genes in the diagram:
GPAM

Metabolites:
(9Z,11Z)-Octadecadienoyl-CoA; CDP-DG(i-15:0/18:2(9Z,11Z)); Coenzyme A; Cytidine monophosphate; Cytidine triphosphate; Dihydroxyacetone phosphate; Glycerol 3-phosphate; Hydrogen Ion; Isopentadecanoyl-CoA; LysoPA(i-15:0/0:0); NAD; NADH; PG(16:0/16:0); Phosphate; Pyrophosphate; Water

Reactions among these elements:
1. Dihydroxyacetone phosphate + NADH => Glycerol 3-phosphate + NAD; enzyme: Glycerol-3-phosphate dehydrogenase [NAD(+)], cytoplasmic (GPD1)
2. Isopentadecanoyl-CoA + Glycerol 3-phosphate => Coenzyme A + LysoPA(i-15:0/0:0); enzyme: Glycerol-3-phosphate acyltransferase

References:
PMID 16678169, PMID 21173190, PMID 22409430, PMID 18238778, PMID 16460752